Cardiolipin Biosynthesis CL(18:2(9Z,12Z)/20:0/20:0/22:1(13Z)) (SMP0099784, PW100807)

Organism: Drosophila melanogaster
Category: Metabolite Pathway / Metabolic

Summary
Cardiolipin (CL) is an important component of the inner mitochondrial membrane where it constitutes about 20% of the total lipid composition. It is essential for the optimal function of numerous enzymes that are involved in mitochondrial energy metabolism (Wikipedia). Cardiolipin biosynthesis occurs mainly in the mitochondria, but there also exists an alternative synthesis route for CDP-diacylglycerol that takes place in the endoplasmic reticulum. This second route may supplement this pathway. All membrane-localized enzymes are coloured dark green in the image. First, dihydroxyacetone phosphate (or glycerone phosphate) from glycolysis is used by the cytosolic enzyme glycerol-3-phosphate dehydrogenase [NAD(+)] to synthesize sn-glycerol 3-phosphate. Second, the mitochondrial outer membrane enzyme glycerol-3-phosphate acyltransferase esterifies an acyl-group to the sn-1 position of sn-glycerol 3-phosphate to form 1-acyl-sn-glycerol 3-phosphate (lysophosphatidic acid or LPA). Third, the enzyme 1-acyl-sn-glycerol-3-phosphate acyltransferase converts LPA into phosphatidic acid (PA or 1,2-diacyl-sn-glycerol 3-phosphate) by esterifying an acyl-group to the sn-2 position of the glycerol backbone. PA is then transferred to the inner mitochondrial membrane to continue cardiolipin synthesis. Fourth, magnesium-dependent phosphatidate cytidylyltransferase catalyzes the conversion of PA into CDP-diacylglycerol. Fifth, CDP-diacylglycerol--glycerol-3-phosphate 3-phosphatidyltransferase synthesizes phosphatidylglycerophosphate (PGP). Sixth, phosphatidylglycerophosphatase and protein-tyrosine phosphatase dephosphorylates PGP to form phosphatidylglycerol (PG). Last, cardiolipin synthase catalyzes the synthesis of cardiolipin by transferring a phosphatidyl group from a second CDP-diacylglycerol to PG. It requires a divalent metal cation cofactor.

Proteins
Phosphatidate cytidylyltransferase (CdsA-RA, B6IDT4); BcDNA.GH07066 (mino, Q9Y137); 1-acyl-sn-glycerol-3-phosphate acyltransferase (Agpat1, Q9VYJ4); Glycerol-3-phosphate dehydrogenase [NAD(+)], cytoplasmic (Gpdh, Q9VML0); CDP-diacylglycerol--glycerol-3-phosphate 3-phosphatidyltransferase (PL D, Q9VE36); Phosphatidylglycerophosphatase and protein-tyrosine phosphatase 1 (PTPMT1, Q9VCI6); Probable cardiolipin synthase (CMP-forming) (CLS, Q9VBN4)

Metabolites
CDP-DG(18:2(9Z,12Z)/20:0); CDP-DG(20:0/22:1(13Z)); CL(18:2(9Z,12Z)/20:0/20:0/22:1(13Z)); Coenzyme A; Cytidine monophosphate; Cytidine triphosphate; Dihydroxyacetone phosphate; Eicosanoyl-CoA; Glycerol 3-phosphate; Hydrogen Ion; LPA(18:2(9Z,12Z)/0:0); Linoleoyl-CoA; NAD; NADH; PA(18:2(9Z,12Z)/20:0); PG(18:2(9Z,12Z)/20:0); PGP(18:2(9Z,12Z)/20:0); Phosphate; Pyrophosphate; Water

Reactions and transport
1. NADH + Dihydroxyacetone phosphate + Hydrogen Ion => NAD + Glycerol 3-phosphate; catalyst: Glycerol-3-phosphate dehydrogenase [NAD(+)], cytoplasmic (Gpdh)
2. Linoleoyl-CoA + Glycerol 3-phosphate => Coenzyme A + LPA(18:2(9Z,12Z)/0:0); catalyst: BcDNA.GH07066 (mino)
3. Eicosanoyl-CoA + LPA(18:2(9Z,12Z)/0:0) => Coenzyme A + PA(18:2(9Z,12Z)/20:0); catalyst: 1-acyl-sn-glycerol-3-phosphate acyltransferase (Agpat1)
4. Transport: PA(18:2(9Z,12Z)/20:0) [Mitochondrial Outer Membrane] => PA(18:2(9Z,12Z)/20:0) [Mitochondrial Inner Membrane]
5. PA(18:2(9Z,12Z)/20:0) + Cytidine triphosphate => CDP-DG(18:2(9Z,12Z)/20:0) + Pyrophosphate; catalyst: Phosphatidate cytidylyltransferase (CdsA-RA); EC 2.7.7.41
6. CDP-DG(18:2(9Z,12Z)/20:0) + Glycerol 3-phosphate => PGP(18:2(9Z,12Z)/20:0) + Cytidine monophosphate; catalyst: CDP-diacylglycerol--glycerol-3-phosphate 3-phosphatidyltransferase (PL D); EC 2.7.8.5
7. PGP(18:2(9Z,12Z)/20:0) + Water => PG(18:2(9Z,12Z)/20:0) + Phosphate; catalyst: Phosphatidylglycerophosphatase and protein-tyrosine phosphatase 1 (PTPMT1)
8. CDP-DG(20:0/22:1(13Z)) + PG(18:2(9Z,12Z)/20:0) => Cytidine monophosphate + CL(18:2(9Z,12Z)/20:0/20:0/22:1(13Z)); catalyst: Probable cardiolipin synthase (CMP-forming) (CLS)

Linked pathways
Glycolysis via Dihydroxyacetone phosphate

References
PMID 21676256, PMID 22409430, PMID 21985965, PMID 10731132, PMID 12537568, PMID 12537572